Gut microbiome atlas model msp_0096: Sulfur metabolism
Organism: Bacteroides sp. CAG:443 (metagenomic species pangenome msp_0096)
4 reactions.
The model file names no subsystems; reactions are grouped by the subsystem or pathway that their identifiers have in BiGG, VMH, KEGG or MetaCyc, so a group may be only a fragment of its pathway.

1. 3'-Phospho-5'-adenylyl sulfate 3'(2')-phosphohydrolase (rxn00360), EC 3.1.3.7
   H2O + 3-phosphoadenylylsulfate → Phosphate + H+ + APS  (cytosol)

2. Sulfur:oxygen oxidoreductase (rxn00565), EC 1.13.11.18
   H2O + O2 + S → H+ + Sulfite  (cytosol)

3. hydrogen-sulfide:NADP+ oxidoreductase (rxn00623), EC 1.8.1.2, 1.8.2.2
   3 NADPH + 4 H+ + Sulfite → 3 H2O + 3 NADP + H2S  (cytosol)

4. thiosulfate:cyanide sulfurtranserase (rxn01416), EC 2.8.1.1
   Sulfite + Thiocyanate → HCN + H2S2O3  (cytosol)